# Metabolic pathways - Escherichia coli O44:H18 042 (EAEC) (part 7 of 10)
KEGG pathway elo01100
Organism: Escherichia coli O44:H18 042 (EAEC) (Prokaryotes > Bacteria > Enterobacteria > Escherichia)
Projected from a reference pathway through KEGG orthologs, so not all of it need apply to this organism.

[Further reactions]
Acyl-carrier protein <=> Pantetheine 4'-phosphate. Acyl-carrier protein + H2O <=> Pantetheine 4'-phosphate + Apo-[acyl-carrier protein] (R01623, EC 3.1.4.14). Catalysed by acyl carrier protein phosphodiesterase: acpH (EC042_0437).
Pantetheine 4'-phosphate <=> Dephospho-CoA. Dephospho-CoA + H2O <=> Pantetheine 4'-phosphate + AMP (R03036, EC 3.6.1.9). Catalysed by nucleoside triphosphate diphosphatase: mazG (EC042_2980).
Butanoyl-CoA <=> Acetoacetyl-CoA. Butanoyl-CoA + Acetoacetate <=> Butanoic acid + Acetoacetyl-CoA (R01365, EC 2.8.3.9). Catalysed by acetate CoA/acetoacetate CoA-transferase alpha subunit: atoD (EC042_2462); acetate CoA/acetoacetate CoA-transferase beta subunit: atoA (EC042_2463).
Acetoacetyl-CoA <=> Acetoacetate. Acetoacetyl-CoA + Acetate <=> Acetoacetate + Acetyl-CoA (R01359, EC 2.8.3.8). Catalysed by acetate CoA/acetoacetate CoA-transferase alpha subunit: atoD; acetate CoA/acetoacetate CoA-transferase beta subunit: atoA; acetate CoA-transferase: EC042_1861.
(S)-3-Hydroxybutanoyl-CoA <=> (R)-3-Hydroxybutanoyl-CoA (R03276, EC 5.1.2.3). Catalysed by 3-hydroxyacyl-CoA dehydrogenase / enoyl-CoA hydratase / 3-hydroxybutyryl-CoA epimerase: fadJ; 3-hydroxyacyl-CoA dehydrogenase / enoyl-CoA hydratase / 3-hydroxybutyryl-CoA epimerase / enoyl-CoA isomerase: fadB.
3-Oxopropanoate <=> beta-Alanine. beta-Alanine + 2-Oxoglutarate <=> 3-Oxopropanoate + L-Glutamate (R00908, EC 2.6.1.19). Catalysed by 4-aminobutyrate aminotransferase: puuE; 4-aminobutyrate aminotransferase / (S)-3-amino-2-methylpropionate transaminase / 5-aminovalerate transaminase: gabT.
Propanoyl-CoA <=> Propanoyl phosphate. Propanoyl-CoA + Orthophosphate <=> Propanoyl phosphate + CoA (R00921, EC 2.3.1.8). Catalysed by phosphate acetyltransferase: pta.
Propanoyl-CoA <=> (S)-Methylmalonyl-CoA. (S)-Methylmalonyl-CoA <=> Propanoyl-CoA + CO2 (R00923, EC 4.1.1.-). Catalysed by methylmalonyl-CoA decarboxylase: mmcD (EC042_3128).
Propanoyl-CoA <=> 2-Methylacetoacetyl-CoA. Propanoyl-CoA + Acetyl-CoA <=> CoA + 2-Methylacetoacetyl-CoA (R00927, EC 2.3.1.16). Catalysed by acetyl-CoA acyltransferase: fadI, fadA.
Propanoyl-CoA <=> Succinyl-CoA. Propanoyl-CoA + Succinate <=> Succinyl-CoA + Propanoate (R11773, EC 2.8.3.27). Catalysed by propionyl-CoA:succinyl-CoA transferase: EC042_3129.
2,5-Dichloro-4-oxohex-2-enedioate <=> 2,5-Dichloro-carboxymethylenebut-2-en-4-olide. 2,5-Dichloro-carboxymethylenebut-2-en-4-olide + H2O <=> 2,5-Dichloro-4-oxohex-2-enedioate (R06835, EC 3.1.1.45). Catalysed by carboxymethylenebutenolidase: EC042_4210.
Fumarate <=> L-Aspartate. L-Aspartate <=> Fumarate + Ammonia (R00490, EC 4.3.1.1). Catalysed by aspartate ammonia-lyase: aspA (EC042_4615).
L-Glutamate <=> L-Glutamine. L-Glutamine + H2O <=> L-Glutamate + Ammonia (R00256, EC 3.5.1.2, 6.3.5.5). Catalysed by glutaminase: glsA1 (EC042_0524), glsA2 (EC042_1657); carbamoyl-phosphate synthase large subunit: carB; carbamoyl-phosphate synthase small subunit: carA.
2-Oxoglutaramate <=> 2-Oxoglutarate. 2-Oxoglutaramate + H2O <=> 2-Oxoglutarate + Ammonia (R00269, EC 3.5.1.3). Catalysed by omega-amidase: EC042_0236.
L-Glutamate <=> D-Glutamate (R00260, EC 5.1.1.3). Catalysed by glutamate racemase: murI (EC042_4342).
2-Oxoglutarate <=> L-Glutamate. 2 L-Glutamate + NADP+ <=> L-Glutamine + 2-Oxoglutarate + NADPH + H+ (R00114, EC 1.4.1.13). Catalysed by glutamate synthase (NADPH) large chain: gltB; glutamate synthase (NADPH) small chain: gltD.
L-Glutamate <=> (S)-1-Pyrroline-5-carboxylate. (S)-1-Pyrroline-5-carboxylate + NAD+ + 2 H2O <=> L-Glutamate + NADH + H+ (R00707, EC 1.2.1.88). Catalysed by RHH-type transcriptional regulator, proline utilization regulon repressor / proline dehydrogenase / delta 1-pyrroline-5-carboxylate dehydrogenase: putA.
Glyoxylate <=> 2-Hydroxy-3-oxopropanoate. 2 Glyoxylate <=> 2-Hydroxy-3-oxopropanoate + CO2 (R00013, EC 4.1.1.47). Catalysed by tartronate-semialdehyde synthase: gcl (EC042_0551).
2-Hydroxy-3-oxopropanoate <=> 2-Dehydro-3-deoxy-D-glucarate. 2-Hydroxy-3-oxopropanoate + Pyruvate <=> 2-Dehydro-3-deoxy-D-glucarate (R03277, EC 4.1.2.20). Catalysed by 2-dehydro-3-deoxyglucarate aldolase: garL (EC042_3416).
Glyoxylate <=> Glycolate. Glycolate + NADP+ <=> Glyoxylate + NADPH + H+ (R00465, EC 1.1.1.79). Catalysed by glyoxylate/hydroxypyruvate/2-ketogluconate reductase: tkrA; glyoxylate/hydroxypyruvate reductase: EC042_1098.
(4R)-4-Hydroxy-2-oxoglutarate <=> L-erythro-4-Hydroxyglutamate. L-erythro-4-Hydroxyglutamate + 2-Oxoglutarate <=> (4R)-4-Hydroxy-2-oxoglutarate + L-Glutamate (R05052, EC 2.6.1.1). Catalysed by aspartate aminotransferase: aspC.
L-erythro-4-Hydroxyglutamate <=> L-1-Pyrroline-3-hydroxy-5-carboxylate. L-1-Pyrroline-3-hydroxy-5-carboxylate + NAD+ + 2 H2O <=> L-erythro-4-Hydroxyglutamate + NADH + H+ (R04444, EC 1.2.1.88). Catalysed by RHH-type transcriptional regulator, proline utilization regulon repressor / proline dehydrogenase / delta 1-pyrroline-5-carboxylate dehydrogenase: putA.
L-erythro-4-Hydroxyglutamate <=> L-1-Pyrroline-3-hydroxy-5-carboxylate. L-1-Pyrroline-3-hydroxy-5-carboxylate + NADP+ + 2 H2O <=> L-erythro-4-Hydroxyglutamate + NADPH + H+ (R04445, EC 1.2.1.88). Catalysed by RHH-type transcriptional regulator, proline utilization regulon repressor / proline dehydrogenase / delta 1-pyrroline-5-carboxylate dehydrogenase: putA.
L-erythro-4-Hydroxyglutamate <=> L-4-Hydroxyglutamate semialdehyde. L-erythro-4-Hydroxyglutamate + NADH + H+ <=> L-4-Hydroxyglutamate semialdehyde + NAD+ + H2O (R05051, EC 1.2.1.88). Catalysed by RHH-type transcriptional regulator, proline utilization regulon repressor / proline dehydrogenase / delta 1-pyrroline-5-carboxylate dehydrogenase: putA.
Glyoxylate <=> Glycolate. Glycolate + Acceptor <=> Glyoxylate + Reduced acceptor (R00476, EC 1.1.99.14). Catalysed by glycolate dehydrogenase FAD-linked subunit: glcD; glycolate dehydrogenase FAD-binding subunit: glcE; glycolate dehydrogenase iron-sulfur subunit: glcF.
Glycolaldehyde <=> Glycolate. Glycolaldehyde + NAD+ + H2O <=> Glycolate + NADH + H+ (R01333, EC 1.2.1.21). Catalysed by lactaldehyde dehydrogenase / glycolaldehyde dehydrogenase: aldA (EC042_1546).
Pyridoxine <=> Pyridoxine phosphate. ATP + Pyridoxine <=> ADP + Pyridoxine phosphate (R01909, EC 2.7.1.35). Catalysed by pyridoxine kinase: pdxY (EC042_1805), pdxK (EC042_2627).
Pyridoxine <=> Pyridoxine phosphate. Pyridoxine + Orthophosphate <=> Pyridoxine phosphate + H2O (R01911, EC 3.1.3.74). Catalysed by sugar-phosphatase / pyridoxal phosphatase: EC042_4206.
Hydroxypyruvate <=> 2-Hydroxy-3-oxopropanoate (R01394, EC 5.3.1.22). Catalysed by hydroxypyruvate isomerase: hyi (EC042_0552).
Glycine <=> L-2-Amino-3-oxobutanoic acid. Acetyl-CoA + Glycine <=> CoA + L-2-Amino-3-oxobutanoic acid (R00371, EC 2.3.1.29). Catalysed by glycine C-acetyltransferase: kbl (EC042_3927).
Glycine <=> L-Threonine. L-Threonine <=> Glycine + Acetaldehyde (R00751, EC 4.1.2.48). Catalysed by threonine aldolase: ltaE (EC042_0962).
L-Threonine <=> L-2-Amino-3-oxobutanoic acid. L-Threonine + NAD+ <=> L-2-Amino-3-oxobutanoic acid + NADH + H+ (R01465, EC 1.1.1.103). Catalysed by threonine 3-dehydrogenase: tdh (EC042_3926).
Ammonia <=> Hydroxylamine. Ammonia + NAD+ + H2O <=> Hydroxylamine + NADH + H+ (R00143, EC 1.7.99.1). Catalysed by hydroxylamine reductase: hcp (EC042_0965).
Ammonia <=> Carbamoyl phosphate. ATP + Ammonia + HCO3- <=> ADP + Carbamoyl phosphate + H2O (R00150, EC 2.7.2.2). Catalysed by carbamate kinase: EC042_0358, arcC (EC042_0564), arcC (EC042_3085).
Carbamoyl phosphate + Oxamate <=> Oxalureate. Carbamoyl phosphate + Oxamate <=> Orthophosphate + Oxalureate (R02937, EC 2.1.3.5). Catalysed by oxamate carbamoyltransferase subunit AllF: fdrA (EC042_0561); oxamate carbamoyltransferase subunit AllG: EC042_0562; oxamate carbamoyltransferase subunit AllH: EC042_0563.
Pyruvate <=> (S)-Lactate. (S)-Lactate + 2 Ferricytochrome c <=> Pyruvate + 2 Ferrocytochrome c + 2 H+ (R00196, EC 1.1.2.3). Catalysed by L-lactate dehydrogenase (cytochrome): lctD (EC042_3915).
Acetate <=> Acetyl adenylate. ATP + Acetate <=> Diphosphate + Acetyl adenylate (R00316, EC 6.2.1.1). Catalysed by acetyl-CoA synthetase: acs.
Acetyl adenylate <=> Acetyl-CoA. Acetyl adenylate + CoA <=> AMP + Acetyl-CoA (R00236, EC 6.2.1.1). Catalysed by acetyl-CoA synthetase: acs.
Acetaldehyde <=> Acetate. Acetaldehyde + NADP+ + H2O <=> Acetate + NADPH + H+ (R00711, EC 1.2.1.-). Catalysed by aldehyde dehydrogenase: aldB (EC042_3898).
Methylphosphonate <=> alpha-D-Ribose 1-methylphosphonate 5-triphosphate. ATP + Methylphosphonate <=> alpha-D-Ribose 1-methylphosphonate 5-triphosphate + Adenine (R10185, EC 2.7.8.37). Catalysed by alpha-D-ribose 1-methylphosphonate 5-triphosphate synthase subunit PhnL: phnL (EC042_4463); alpha-D-ribose 1-methylphosphonate 5-triphosphate synthase subunit PhnI: phnI (EC042_4466); alpha-D-ribose 1-methylphosphonate 5-triphosphate synthase subunit PhnH: phnH (EC042_4467); alpha-D-ribose 1-methylphosphonate 5-triphosphate synthase subunit PhnG: phnG (EC042_4468).
alpha-D-Ribose 1-methylphosphonate 5-triphosphate <=> alpha-D-Ribose 1-methylphosphonate 5-phosphate. alpha-D-Ribose 1-methylphosphonate 5-triphosphate + H2O <=> alpha-D-Ribose 1-methylphosphonate 5-phosphate + Diphosphate (R10186, EC 3.6.1.63). Catalysed by alpha-D-ribose 1-methylphosphonate 5-triphosphate diphosphatase: phnM (EC042_4462).
alpha-D-Ribose 1-methylphosphonate 5-phosphate <=> alpha-D-Ribose 1,2-cyclic phosphate 5-phosphate. alpha-D-Ribose 1-methylphosphonate 5-phosphate + S-Adenosyl-L-methionine + Reduced acceptor <=> alpha-D-Ribose 1,2-cyclic phosphate 5-phosphate + Methane + L-Methionine + 5'-Deoxyadenosine + Acceptor (R10204, EC 4.7.1.1). Catalysed by alpha-D-ribose 1-methylphosphonate 5-phosphate C-P lyase: phnJ (EC042_4465).
alpha-D-Ribose 1,2-cyclic phosphate 5-phosphate <=> D-Ribose 1,5-bisphosphate. alpha-D-Ribose 1,2-cyclic phosphate 5-phosphate + H2O <=> D-Ribose 1,5-bisphosphate (R10205, EC 3.1.4.55). Catalysed by phosphoribosyl 1,2-cyclic phosphate phosphodiesterase: phnP (EC042_4459).
D-Ribose 1,5-bisphosphate <=> 5-Phospho-alpha-D-ribose 1-diphosphate. D-Ribose 1,5-bisphosphate + ATP <=> 5-Phospho-alpha-D-ribose 1-diphosphate + ADP (R06836, EC 2.7.4.23). Catalysed by ribose 1,5-bisphosphokinase: phnN (EC042_4461).
(R)-Lactate <=> Methylglyoxal. (R)-Lactate <=> Methylglyoxal + H2O (R09796, EC 4.2.1.130). Catalysed by D-lactate dehydratase / protein deglycase: hchA (EC042_2123).
Methylglyoxal <=> Pyruvate. Methylglyoxal + NAD+ + H2O <=> Pyruvate + NADH + H+ (R00203, EC 1.2.1.22). Catalysed by lactaldehyde dehydrogenase / glycolaldehyde dehydrogenase: aldA.
Acetyl phosphate <=> Acetate. Acetyl phosphate + H2O <=> Acetate + Orthophosphate (R00317, EC 3.6.1.7). Catalysed by acylphosphatase: EC042_1054.
Pyruvate <=> Acetyl-CoA. Acetyl-CoA + Formate <=> CoA + Pyruvate (R00212, EC 2.3.1.54). Catalysed by formate C-acetyltransferase: pflB (EC042_0993), tdcE (EC042_3406).
Pyruvate <=> (R)-Lactate. (R)-Lactate + NAD+ <=> Pyruvate + NADH + H+ (R00704, EC 1.1.1.28). Catalysed by D-lactate dehydrogenase (quinone): dld (EC042_2366); D-lactate dehydrogenase: ldhA (EC042_1527).
Pyruvate <=> L-Cysteine. L-Cysteine + H2O <=> Hydrogen sulfide + Pyruvate + Ammonia (R00782, EC 4.4.1.13). Catalysed by cysteine-S-conjugate beta-lyase: metC; cysteine-S-conjugate beta-lyase: malY.
L-Cystine <=> Thiocysteine. L-Cystine + H2O <=> Pyruvate + Ammonia + Thiocysteine (R02408, EC 4.4.1.13). Catalysed by cysteine-S-conjugate beta-lyase: metC; cysteine-S-conjugate beta-lyase: malY.
L-Cysteate <=> 3-Sulfopyruvate. L-Cysteate + 2-Oxoglutarate <=> 3-Sulfopyruvate + L-Glutamate (R02433, EC 2.6.1.1). Catalysed by aspartate aminotransferase: aspC.
D-Alanine <=> D-Alanyl-D-alanine. ATP + 2 D-Alanine <=> ADP + Orthophosphate + D-Alanyl-D-alanine (R01150, EC 6.3.2.4). Catalysed by D-alanine-D-alanine ligase: ddlB (EC042_0093), ddlA (EC042_0413).
Pyruvate <=> Mercaptopyruvate. Mercaptopyruvate + Thioredoxin <=> Hydrogen sulfide + Pyruvate + Thioredoxin disulfide (R03105, EC 2.8.1.2). Catalysed by thiosulfate/3-mercaptopyruvate sulfurtransferase: sseA (EC042_2725).
L-Cysteine <=> D-Cysteine (R00903, EC 5.1.1.10). Catalysed by amino-acid racemase: EC042_3038.
D-Cysteine <=> Pyruvate. D-Cysteine + H2O <=> Hydrogen sulfide + Ammonia + Pyruvate (R01874, EC 4.4.1.15). Catalysed by D-cysteine desulfhydrase: dcyD (EC042_2080).
Pyruvate <=> Acetate. Pyruvate + Ubiquinone + H2O <=> Acetate + Ubiquinol + CO2 (R03145, EC 1.2.5.1). Catalysed by pyruvate dehydrogenase (quinone): poxB (EC042_0963).
3-Sulfinylpyruvate <=> 3-Sulfino-L-alanine. 3-Sulfino-L-alanine + 2-Oxoglutarate <=> 3-Sulfinylpyruvate + L-Glutamate (R02619, EC 2.6.1.1). Catalysed by aspartate aminotransferase: aspC.
L-Cysteine + [Enzyme]-cysteine <=> [Enzyme]-S-sulfanylcysteine. [Enzyme]-cysteine + L-Cysteine <=> [Enzyme]-S-sulfanylcysteine + L-Alanine (R07460, EC 2.8.1.7). Catalysed by cysteine desulfurase: iscS (EC042_2734).
3-Sulfino-L-alanine <=> Hypotaurine. 3-Sulfino-L-alanine <=> Hypotaurine + CO2 (R02466, EC 4.1.1.15). Catalysed by glutamate decarboxylase: gadB, gadA.
Taurine <=> L-Cysteate. L-Cysteate <=> Taurine + CO2 (R01682, EC 4.1.1.15). Catalysed by glutamate decarboxylase: gadB, gadA.
Pyruvate <=> (R)-Lactate. (R)-Lactate + Quinone <=> Pyruvate + Hydroquinone (R11591, EC 1.1.5.12). Catalysed by D-lactate dehydrogenase (quinone): dld.
Mercaptopyruvate <=> L-Cysteine. L-Cysteine + 2-Oxoglutarate <=> Mercaptopyruvate + Glutamate (R00896, EC 2.6.1.1). Catalysed by aspartate aminotransferase: aspC.
Methylglyoxal <=> Hydroxyacetone. Methylglyoxal + NADPH + H+ <=> Hydroxyacetone + NADP+ (R02528, EC 1.1.1.-). Catalysed by NADP-dependent alcohol dehydrogenase: EC042_3300.
Methylglyoxal <=> Hydroxyacetone. Methylglyoxal + NADH + H+ <=> Hydroxyacetone + NAD+ (R10718, EC 1.1.1.-). Catalysed by methylglyoxal reductase: EC042_1937.
Phosphoenolpyruvate <=> Pyruvate. Nucleoside triphosphate + Pyruvate <=> NDP + Phosphoenolpyruvate (R02320, EC 2.7.1.40). Catalysed by pyruvate kinase: pykF, pykA.
Oxaloacetate <=> L-Aspartate. L-Aspartate + H2O + Oxygen <=> Oxaloacetate + Ammonia + Hydrogen peroxide (R00357, EC 1.4.3.16). Catalysed by L-aspartate oxidase: nadB.
2-Oxoglutarate <=> Succinyl-CoA. 2-Oxoglutarate + CoA + NAD+ <=> Succinyl-CoA + CO2 + NADH + H+ (R08549, EC 1.2.1.105). Catalysed by 2-oxoglutarate dehydrogenase E1 component: sucA; dihydrolipoyl dehydrogenase: lpdA; 2-oxoglutarate dehydrogenase E2 component (dihydrolipoamide succinyltransferase): sucB.
D-Glutamate <=> D-Glutamine. D-Glutamine + H2O <=> D-Glutamate + Ammonia (R01579, EC 3.5.1.2). Catalysed by glutaminase: glsA1, glsA2.
L-Glutamine <=> D-Glutamine (R00579, EC 5.1.1.10). Catalysed by amino-acid racemase: EC042_3038.
4-Hydroxybutanoic acid <=> Succinate semialdehyde. 4-Hydroxybutanoic acid + NAD+ <=> Succinate semialdehyde + NADH + H+ (R01644, EC 1.1.1.61). Catalysed by 4-hydroxybutyrate dehydrogenase / sulfolactaldehyde 3-reductase: EC042_4256.
2-Hydroxy-2,4-pentadienoate <=> 2-Hydroxy-6-oxonona-2,4-diene-1,9-dioate. 2-Hydroxy-2,4-pentadienoate + Succinate <=> 2-Hydroxy-6-oxonona-2,4-diene-1,9-dioate + H2O (R02603, EC 3.7.1.14). Catalysed by 2-hydroxy-6-oxonona-2,4-dienedioate hydrolase: mhpC.
2-Methylprop-2-enoyl-CoA <=> (S)-3-Hydroxyisobutyryl-CoA. 2-Methylprop-2-enoyl-CoA + H2O <=> (S)-3-Hydroxyisobutyryl-CoA (R04224, EC 4.2.1.17). Catalysed by 3-hydroxyacyl-CoA dehydrogenase / enoyl-CoA hydratase / 3-hydroxybutyryl-CoA epimerase: fadJ; 3-hydroxyacyl-CoA dehydrogenase / enoyl-CoA hydratase / 3-hydroxybutyryl-CoA epimerase / enoyl-CoA isomerase: fadB.
(S)-Methylmalonate semialdehyde <=> L-3-Aminoisobutanoate. L-3-Aminoisobutanoate + 2-Oxoglutarate <=> (S)-Methylmalonate semialdehyde + L-Glutamate (R04188, EC 2.6.1.22). Catalysed by 4-aminobutyrate aminotransferase / (S)-3-amino-2-methylpropionate transaminase / 5-aminovalerate transaminase: gabT.
(9Z,12Z,15Z)-Octadecatrienoic acid <=> Phosphatidylcholine. Phosphatidylcholine + H2O <=> 1-Acyl-sn-glycero-3-phosphocholine + (9Z,12Z,15Z)-Octadecatrienoic acid (R07859, EC 3.1.1.4). Catalysed by phospholipase A1/A2: pldA (EC042_4201).
(9Z,12Z,15Z)-Octadecatrienoic acid <=> Phosphatidylcholine. Phosphatidylcholine + H2O <=> 2-Acyl-sn-glycero-3-phosphocholine + (9Z,12Z,15Z)-Octadecatrienoic acid (R07860, EC 3.1.1.32). Catalysed by phospholipase A1/A2: pldA.
D-Phenylalanine <=> Phenylpyruvate. D-Phenylalanine + H2O + Quinone <=> Phenylpyruvate + Ammonia + Hydroquinone (R01374, EC 1.4.5.1). Catalysed by D-amino-acid dehydrogenase: dadA (EC042_1238).
L-Phenylalanine <=> N-Acetyl-L-phenylalanine. Acetyl-CoA + L-Phenylalanine <=> CoA + N-Acetyl-L-phenylalanine (R00693, EC 2.3.1.53). Catalysed by L-phenylalanine/L-methionine N-acetyltransferase: EC042_3707.
L-Phenylalanine <=> 2-Phenylacetamide. L-Phenylalanine + Oxygen <=> 2-Phenylacetamide + CO2 (R00698, EC 1.11.1.21). Catalysed by catalase-peroxidase: katG (EC042_4318).
Mandelonitrile <=> Prunasin. Prunasin + H2O <=> Mandelonitrile + D-Glucose (R02558, EC 3.2.1.21). Catalysed by beta-glucosidase: bglX (EC042_2365).
Prunasin <=> Amygdalin. Prunasin + D-Glucose <=> Amygdalin + H2O (R02985, EC 3.2.1.21). Catalysed by beta-glucosidase: bglX.
Quercetin <=> Isoquercitrin. Isoquercitrin + H2O <=> Quercetin + beta-D-Glucose (R13065, EC 3.2.1.21). Catalysed by beta-glucosidase: bglX.
4-Coumaryl alcohol <=> p-Hydroxyphenyl lignin (R04007, EC 1.11.1.21). Catalysed by catalase-peroxidase: katG.
Coniferyl alcohol <=> Guaiacyl lignin (R02596, EC 1.11.1.21). Catalysed by catalase-peroxidase: katG.
Sinapyl alcohol <=> Syringyl lignin (R03919, EC 1.11.1.21). Catalysed by catalase-peroxidase: katG.
Itaconate <=> Itaconyl-CoA. ATP + Itaconate + CoA <=> ADP + Orthophosphate + Itaconyl-CoA (R02404, EC 6.2.1.5). Catalysed by succinyl-CoA synthetase alpha subunit: sucD; succinyl-CoA synthetase beta subunit: sucC.
Glycerone phosphate <=> Methylglyoxal. Glycerone phosphate <=> Methylglyoxal + Orthophosphate (R01016, EC 4.2.3.3). Catalysed by methylglyoxal synthase: mgsA (EC042_1049).
D-Ribulose 5-phosphate <=> D-Ribulose. ATP + D-Ribulose <=> ADP + D-Ribulose 5-phosphate (R01526, EC 2.7.1.16). Catalysed by L-ribulokinase: araB (EC042_0066).
GTP <=> GMP. GTP + H2O <=> GMP + Diphosphate (R00426, EC 3.6.1.9). Catalysed by nucleoside triphosphate diphosphatase: mazG.
GTP <=> Guanosine 3'-diphosphate 5'-triphosphate. ATP + GTP <=> AMP + Guanosine 3'-diphosphate 5'-triphosphate (R00429, EC 2.7.6.5). Catalysed by GTP pyrophosphokinase: relA (EC042_2981); GTP diphosphokinase / guanosine-3',5'-bis(diphosphate) 3'-diphosphatase: spoT (EC042_3983).
Guanosine 3'-diphosphate 5'-triphosphate <=> Guanosine 3',5'-bis(diphosphate). Guanosine 3'-diphosphate 5'-triphosphate + H2O <=> Guanosine 3',5'-bis(diphosphate) + Orthophosphate (R03409, EC 3.6.1.11, 3.6.1.40). Catalysed by exopolyphosphatase / guanosine-5'-triphosphate,3'-diphosphate pyrophosphatase: ppx (EC042_2703), gppA (EC042_4156).
Guanosine 3',5'-bis(diphosphate) <=> GDP. Guanosine 3',5'-bis(diphosphate) + H2O <=> GDP + Diphosphate (R00336, EC 3.1.7.2). Catalysed by GTP diphosphokinase / guanosine-3',5'-bis(diphosphate) 3'-diphosphatase: spoT.
GDP <=> GTP. GTP + Pyruvate <=> GDP + Phosphoenolpyruvate (R00430, EC 2.7.1.40). Catalysed by pyruvate kinase: pykF, pykA.
GTP <=> 3',5'-Cyclic GMP. GTP <=> 3',5'-Cyclic GMP + Diphosphate (R00434, EC 4.6.1.1). Catalysed by adenylate cyclase, class 1: cyaA (EC042_4181).
GMP <=> Guanosine. ATP + Guanosine <=> ADP + GMP (R01228, EC 2.7.1.73). Catalysed by inosine kinase: gsk (EC042_0515).
Guanine <=> GMP. GMP + Diphosphate <=> Guanine + 5-Phospho-alpha-D-ribose 1-diphosphate (R01229, EC 2.4.2.22, 2.4.2.8). Catalysed by hypoxanthine phosphoribosyltransferase: hpt (EC042_0124); xanthine phosphoribosyltransferase: gpt (EC042_0299).
Xanthine <=> Xanthosine 5'-phosphate. Xanthosine 5'-phosphate + Diphosphate <=> Xanthine + 5-Phospho-alpha-D-ribose 1-diphosphate (R02142, EC 2.4.2.22, 2.4.2.8). Catalysed by hypoxanthine phosphoribosyltransferase: hpt; xanthine phosphoribosyltransferase: gpt.
Xanthosine 5'-phosphate <=> Xanthosine. Xanthosine 5'-phosphate + H2O <=> Xanthosine + Orthophosphate (R02719, EC 3.1.3.5). Catalysed by 5'-nucleotidase: nagD; 5'/3'-nucleotidase: surE; 5'-nucleotidase / UDP-sugar diphosphatase: ushA.
Xanthosine <=> Xanthine. Xanthosine + Orthophosphate <=> Xanthine + alpha-D-Ribose 1-phosphate (R02297, EC 2.4.2.1). Catalysed by purine-nucleoside phosphorylase: deoD; purine/pyrimidine-nucleoside phosphorylase: EC042_0424.
dGTP <=> dGMP. dGTP + H2O <=> dGMP + Diphosphate (R01855, EC 3.6.1.-). Catalysed by XTP/dITP diphosphohydrolase: EC042_3161.
dGTP <=> Deoxyguanosine. dGTP + H2O <=> Deoxyguanosine + Triphosphate (R01856, EC 3.1.5.1). Catalysed by dGTPase: dgt (EC042_0160).
Deoxyguanosine <=> dGMP. dGMP + H2O <=> Deoxyguanosine + Orthophosphate (R01968, EC 3.1.3.5, 3.1.3.89). Catalysed by 5'-nucleotidase: nagD; 5'/3'-nucleotidase: surE; 5'-deoxynucleotidase: EC042_2532; 5'-nucleotidase / UDP-sugar diphosphatase: ushA.
Deoxyguanosine <=> Guanine. Deoxyguanosine + Orthophosphate <=> Guanine + 2-Deoxy-D-ribose 1-phosphate (R01969, EC 2.4.2.1). Catalysed by purine-nucleoside phosphorylase: deoD.
GTP <=> dGTP. GTP + Formate <=> dGTP + CO2 + H2O (R11633, EC 1.1.98.6). Catalysed by ribonucleoside-triphosphate reductase (formate): nrdD (EC042_4716).
Dihydrofolate <=> Folate. Dihydrofolate + NAD+ <=> Folate + NADH + H+ (R02235, EC 1.5.1.3). Catalysed by dihydrofolate reductase: folA.
Folate <=> Tetrahydrofolate. Tetrahydrofolate + 2 NAD+ <=> Folate + 2 NADH + 2 H+ (R00937, EC 1.5.1.3). Catalysed by dihydrofolate reductase: folA.
Tetrahydrofolate <=> 10-Formyltetrahydrofolate. 10-Formyltetrahydrofolate + H2O <=> Formate + Tetrahydrofolate (R00944, EC 3.5.1.10). Catalysed by formyltetrahydrofolate deformylase: purU (EC042_1288).
Folinic acid <=> 5,10-Methenyltetrahydrofolate. ATP + Folinic acid + H+ <=> ADP + Orthophosphate + 5,10-Methenyltetrahydrofolate (R02301, EC 6.3.3.2). Catalysed by 5-formyltetrahydrofolate cyclo-ligase: EC042_3122.
Tetrahydrofolate <=> 10-Formyltetrahydrofolate. L-Methionyl-tRNA + 10-Formyltetrahydrofolate <=> Tetrahydrofolate + N-Formylmethionyl-tRNA (R03940, EC 2.1.2.9). Catalysed by methionyl-tRNA formyltransferase: fmt (EC042_3564).
Tetrahydrofolate <=> 5,10-Methenyltetrahydrofolate. 5'-Phosphoribosylglycinamide + 5,10-Methenyltetrahydrofolate + H2O <=> 5'-Phosphoribosyl-N-formylglycinamide + Tetrahydrofolate (R04326, EC 2.1.2.2). Catalysed by phosphoribosylglycinamide formyltransferase 1: purN.
Folate <=> Tetrahydrofolate. Tetrahydrofolate + 2 NADP+ <=> Folate + 2 NADPH + 2 H+ (R00940, EC 1.5.1.3). Catalysed by dihydrofolate reductase: folA.
Dihydrofolate <=> Folate. Dihydrofolate + NADP+ <=> Folate + NADPH + H+ (R02236, EC 1.5.1.3). Catalysed by dihydrofolate reductase: folA.
Hydrogen sulfide <=> Thiosulfate. Thiosulfate + Menaquinol <=> Sulfite + Hydrogen sulfide + Menaquinone (R10149, EC 1.8.5.5). Catalysed by thiosulfate reductase cytochrome b subunit: EC042_1838.
Thiosulfate <=> Sulfite. Thiosulfate + Cyanide ion <=> Sulfite + Thiocyanate (R01931, EC 2.8.1.1). Catalysed by thiosulfate/3-mercaptopyruvate sulfurtransferase: sseA; thiosulfate sulfurtransferase: glpE (EC042_3685); thiosulfate sulfurtransferase: pspE (EC042_1436).
P1,P4-Bis(5'-adenosyl)tetraphosphate <=> ADP. P1,P4-Bis(5'-adenosyl)tetraphosphate + H2O <=> 2 ADP (R00125, EC 3.6.1.41). Catalysed by bis(5'-nucleosyl)-tetraphosphatase (symmetrical): apaH (EC042_0053).
AMP <=> Adenine. AMP + H2O <=> Adenine + D-Ribose 5-phosphate (R00182, EC 3.2.2.4). Catalysed by AMP nucleosidase: amn (EC042_2223); pyrimidine/purine-5'-nucleotide nucleosidase: EC042_2993.
Adenosine <=> Adenine. Adenosine + Orthophosphate <=> Adenine + alpha-D-Ribose 1-phosphate (R01561, EC 2.4.2.1). Catalysed by purine-nucleoside phosphorylase: deoD; purine-nucleoside/S-methyl-5'-thioadenosine phosphorylase / adenosine deaminase: EC042_2795; purine/pyrimidine-nucleoside phosphorylase: EC042_0424.
AMP <=> Adenine. AMP + Diphosphate <=> Adenine + 5-Phospho-alpha-D-ribose 1-diphosphate (R00190, EC 2.4.2.7). Catalysed by adenine phosphoribosyltransferase: apt (EC042_0507).
ATP <=> AMP. ATP + H2O <=> AMP + Diphosphate (R00087, EC 3.6.1.9). Catalysed by nucleoside triphosphate diphosphatase: mazG.
ATP <=> 3',5'-Cyclic AMP. ATP <=> 3',5'-Cyclic AMP + Diphosphate (R00089, EC 4.6.1.1). Catalysed by adenylate cyclase, class 1: cyaA.
3',5'-Cyclic AMP <=> AMP. 3',5'-Cyclic AMP + H2O <=> AMP (R00191, EC 3.1.4.53). Catalysed by 3',5'-cyclic-AMP phosphodiesterase: icc (EC042_3323).
dATP <=> dADP. dATP + Pyruvate <=> dADP + Phosphoenolpyruvate (R01138, EC 2.7.1.40). Catalysed by pyruvate kinase: pykF, pykA.
dADP <=> dAMP. ATP + dAMP <=> ADP + dADP (R01547, EC 2.7.4.3). Catalysed by adenylate kinase: adk.
dAMP <=> Deoxyadenosine. dAMP + H2O <=> Deoxyadenosine + Orthophosphate (R02088, EC 3.1.3.5, 3.1.3.89). Catalysed by 5'-nucleotidase: nagD; 5'/3'-nucleotidase: surE; 5'-deoxynucleotidase: EC042_2532; 5'-nucleotidase / UDP-sugar diphosphatase: ushA.
Deoxyadenosine <=> Deoxyinosine. Deoxyadenosine + H2O <=> Deoxyinosine + Ammonia (R02556, EC 3.5.4.4). Catalysed by adenosine deaminase: add.
Deoxyadenosine <=> Adenine. Deoxyadenosine + Orthophosphate <=> Adenine + 2-Deoxy-D-ribose 1-phosphate (R02557, EC 2.4.2.1). Catalysed by purine-nucleoside phosphorylase: deoD.
ATP <=> dATP. ATP + Formate <=> dATP + CO2 + H2O (R11634, EC 1.1.98.6). Catalysed by ribonucleoside-triphosphate reductase (formate): nrdD.
Methanesulfonic acid <=> Sulfite. Methanesulfonic acid + Reduced FMN + Oxygen <=> FMN + Sulfite + H2O + Formaldehyde (R10206, EC 1.14.14.34, 1.14.14.5). Catalysed by FMN reductase: ssuE (EC042_1028); alkanesulfonate monooxygenase: ssuD1 (EC042_1026).
Dimethyl sulfide <=> Dimethyl sulfoxide. Dimethyl sulfide + Menaquinone + H2O <=> Dimethyl sulfoxide + Menaquinol (R09501, EC 1.8.5.3). Catalysed by anaerobic dimethyl sulfoxide reductase subunit A: dmsA (EC042_0986); anaerobic dimethyl sulfoxide reductase subunit B: dmsB (EC042_0987); anaerobic dimethyl sulfoxide reductase subunit C: dmsC (EC042_0988).
L-Methionine <=> L-Methionine S-oxide. L-Methionine + Thioredoxin disulfide + H2O <=> L-Methionine S-oxide + Thioredoxin (R02025, EC 1.8.4.14). Catalysed by L-methionine (R)-S-oxide reductase: EC042_1997.
Cob(I)yrinate a,c diamide <=> Adenosyl cobyrinate a,c diamide. Cob(I)yrinate a,c diamide + ATP <=> Adenosyl cobyrinate a,c diamide + Triphosphate (R05220, EC 2.5.1.17). Catalysed by cob(I)alamin adenosyltransferase: btuR.
1-(5'-Phosphoribosyl)-5-amino-4-imidazolecarboxamide <=> 5-Amino-4-imidazolecarboxyamide. 1-(5'-Phosphoribosyl)-5-amino-4-imidazolecarboxamide + Diphosphate <=> 5-Amino-4-imidazolecarboxyamide + 5-Phospho-alpha-D-ribose 1-diphosphate (R04378, EC 2.4.2.7). Catalysed by adenine phosphoribosyltransferase: apt.
IMP <=> Inosine. ATP + Inosine <=> ADP + IMP (R01131, EC 2.7.1.73). Catalysed by inosine kinase: gsk.
Hypoxanthine <=> Adenine. Adenine + H2O <=> Hypoxanthine + Ammonia (R01244, EC 3.5.4.2). Catalysed by adenine deaminase: ade (EC042_4018).
Hypoxanthine <=> Deoxyinosine. Deoxyinosine + Orthophosphate <=> Hypoxanthine + 2-Deoxy-D-ribose 1-phosphate (R02748, EC 2.4.2.1). Catalysed by purine-nucleoside phosphorylase: deoD.
IMP <=> Hypoxanthine. IMP + Diphosphate <=> Hypoxanthine + 5-Phospho-alpha-D-ribose 1-diphosphate (R01132, EC 2.4.2.8). Catalysed by hypoxanthine phosphoribosyltransferase: hpt.
